Biosynthesis of cofactors - Natronococcus occultus
KEGG pathway nou01240
Organism: Natronococcus occultus (Prokaryotes > Archaea > Methanobacteriota > Natronococcus)
Derived from the reference map by orthology, which does not show that the pathway is active here.
Class: Pathway map

Coenzyme A biosynthesis, archaea, 2-oxoisovalerate => 4-phosphopantoate => CoA (module M00914, complete in this genome):
(1) 3-Methyl-2-oxobutanoic acid => 2-Dehydropantoate. 5,10-Methylenetetrahydrofolate + 3-Methyl-2-oxobutanoic acid + H2O <=> Tetrahydrofolate + 2-Dehydropantoate (R01226, EC 2.1.2.11). Catalysed by 3-methyl-2-oxobutanoate hydroxymethyltransferase: Natoc_2790.
(2) 2-Dehydropantoate => (R)-Pantoate. (R)-Pantoate + NADP+ <=> 2-Dehydropantoate + NADPH + H+ (R02472, EC 1.1.1.169). Catalysed by 2-dehydropantoate 2-reductase: Natoc_3996.
(3) (R)-Pantoate => (R)-4-Phosphopantoate. ATP + (R)-Pantoate <=> ADP + (R)-4-Phosphopantoate (R09378, EC 2.7.1.169). Catalysed by pantoate kinase: Natoc_2689.
(4) (R)-4-Phosphopantoate => D-4'-Phosphopantothenate. ATP + (R)-4-Phosphopantoate + beta-Alanine <=> AMP + Diphosphate + D-4'-Phosphopantothenate (R09379, EC 6.3.2.36). Catalysed by 4-phosphopantoate---beta-alanine ligase: Natoc_2690.
(5) D-4'-Phosphopantothenate => (R)-4'-Phosphopantothenoyl-L-cysteine. CTP + D-4'-Phosphopantothenate + L-Cysteine <=> CMP + Diphosphate + (R)-4'-Phosphopantothenoyl-L-cysteine (R04231, EC 6.3.2.5). Catalysed by phosphopantothenoylcysteine decarboxylase / phosphopantothenate---cysteine ligase: Natoc_0553.
(6) (R)-4'-Phosphopantothenoyl-L-cysteine => Pantetheine 4'-phosphate. (R)-4'-Phosphopantothenoyl-L-cysteine <=> Pantetheine 4'-phosphate + CO2 (R03269, EC 4.1.1.36). Catalysed by phosphopantothenoylcysteine decarboxylase / phosphopantothenate---cysteine ligase: Natoc_0553.
(7) Pantetheine 4'-phosphate => Dephospho-CoA. ATP + Pantetheine 4'-phosphate <=> Diphosphate + Dephospho-CoA (R03035, EC 2.7.7.3). Catalysed by pantetheine-phosphate adenylyltransferase: Natoc_1391.
(8) Dephospho-CoA => CoA. GTP + Dephospho-CoA <=> GDP + CoA (R12608, EC 2.7.1.237). Catalysed by GTP-dependent dephospho-CoA kinase: Natoc_2359.

F420 biosynthesis, archaea (module M00378, complete in this genome):
(1) 5-Amino-6-(1-D-ribitylamino)uracil => 5-Amino-5-(4-hydroxybenzyl)-6-(D-ribitylimino)-5,6-dihydrouracil. 5-Amino-6-(1-D-ribitylamino)uracil + L-Tyrosine + S-Adenosyl-L-methionine <=> 5-Amino-5-(4-hydroxybenzyl)-6-(D-ribitylimino)-5,6-dihydrouracil + Iminoglycine + L-Methionine + 5'-Deoxyadenosine (R12161, EC 2.5.1.147). Catalysed by 5-amino-6-(D-ribitylamino)uracil---L-tyrosine 4-hydroxyphenyl transferase: Natoc_0467.
(2) 5-Amino-5-(4-hydroxybenzyl)-6-(D-ribitylimino)-5,6-dihydrouracil => 7,8-Didemethyl-8-hydroxy-5-deazariboflavin. 5-Amino-5-(4-hydroxybenzyl)-6-(D-ribitylimino)-5,6-dihydrouracil + S-Adenosyl-L-methionine <=> 7,8-Didemethyl-8-hydroxy-5-deazariboflavin + Ammonia + L-Methionine + 5'-Deoxyadenosine (R12162, EC 4.3.1.32). Catalysed by 7,8-didemethyl-8-hydroxy-5-deazariboflavin synthase: Natoc_0463.
(3) New starting compound: (2S)-2-Phospholactate => (2S)-Lactyl-2-diphospho-5'-guanosine. (2S)-2-Phospholactate + GTP <=> (2S)-Lactyl-2-diphospho-5'-guanosine + Diphosphate (R09397, EC 2.7.7.68). Catalysed by 2-phospho-L-lactate/phosphoenolpyruvate guanylyltransferase: Natoc_0462.
(4) (2S)-Lactyl-2-diphospho-5'-guanosine + 7,8-Didemethyl-8-hydroxy-5-deazariboflavin => Coenzyme F420-0. 7,8-Didemethyl-8-hydroxy-5-deazariboflavin + (2S)-Lactyl-2-diphospho-5'-guanosine <=> Coenzyme F420-0 + GMP (R09398, EC 2.7.8.28). Catalysed by LPPG:FO 2-phospho-L-lactate transferase: Natoc_3578.
(5) Coenzyme F420-0 => Coenzyme F420-1. Coenzyme F420-0 + GTP + L-Glutamate <=> Coenzyme F420-1 + GDP + Orthophosphate (R09399, EC 6.3.2.31). Catalysed by coenzyme F420-0:L-glutamate ligase / coenzyme F420-1:gamma-L-glutamate ligase: Natoc_2481.
(6) Coenzyme F420-1 => Coenzyme F420. Coenzyme F420-1 + GTP + L-Glutamate <=> Coenzyme F420 + GDP + Orthophosphate (R09400, EC 6.3.2.34). Catalysed by coenzyme F420-0:L-glutamate ligase / coenzyme F420-1:gamma-L-glutamate ligase: Natoc_2481.

Pyrimidine ribonucleotide biosynthesis, UMP => UDP/UTP,CDP/CTP (module M00052, complete in this genome):
(1) UMP <=> UDP. ATP + UMP <=> ADP + UDP (R00158, EC 2.7.4.22). Catalysed by uridylate kinase: Natoc_2375.
(2) UDP <=> UTP. ATP + UDP <=> ADP + UTP (R00156, EC 2.7.4.6). Catalysed by nucleoside-diphosphate kinase: Natoc_1781.
(3) UTP => CTP. ATP + UTP + Ammonia <=> ADP + Orthophosphate + CTP (R00571, EC 6.3.4.2). Catalysed by CTP synthase: Natoc_0786. Alternatively: ATP + UTP + L-Glutamine + H2O <=> ADP + Orthophosphate + CTP + L-Glutamate (R00573, EC 6.3.4.2). Catalysed by CTP synthase: Natoc_0786.
(4) CTP <=> CDP. ATP + CDP <=> ADP + CTP (R00570, EC 2.7.4.6). Catalysed by nucleoside-diphosphate kinase: Natoc_1781.

Molybdenum cofactor biosynthesis, GTP => molybdenum cofactor (module M00880, complete in this genome):
(1) GTP => (8S)-3',8-Cyclo-7,8-dihydroguanosine 5'-triphosphate. GTP + S-Adenosyl-L-methionine + Reduced acceptor <=> (8S)-3',8-Cyclo-7,8-dihydroguanosine 5'-triphosphate + 5'-Deoxyadenosine + L-Methionine + Acceptor (R09394, EC 4.1.99.22). Catalysed by GTP 3',8-cyclase: Natoc_1821.
(2) (8S)-3',8-Cyclo-7,8-dihydroguanosine 5'-triphosphate => Precursor Z. (8S)-3',8-Cyclo-7,8-dihydroguanosine 5'-triphosphate + H2O <=> Precursor Z + Diphosphate (R11372, EC 4.6.1.17). Catalysed by cyclic pyranopterin monophosphate synthase: Natoc_1365.
(3) Precursor Z => Molybdopterin. Precursor Z + 2 Thiocarboxy-[sulfur-carrier protein] <=> Molybdopterin + 2 Sulfur-carrier protein (R09395, EC 2.8.1.12). Catalysed by molybdopterin synthase catalytic subunit: Natoc_2373.
(4) Molybdopterin => Adenylated molybdopterin. ATP + Molybdopterin <=> Diphosphate + Adenylated molybdopterin (R09726, EC 2.7.7.75). Catalysed by molybdopterin adenylyltransferase: Natoc_0270, Natoc_0782.
(5) Adenylated molybdopterin => Molybdoenzyme molybdenum cofactor. Adenylated molybdopterin + Molybdate <=> Molybdoenzyme molybdenum cofactor + AMP + H2O (R09735, EC 2.10.1.1). Catalysed by molybdopterin molybdotransferase: Natoc_2024, Natoc_2029.

Biotin biosynthesis, BioU pathway, pimeloyl-ACP/CoA => biotin (module M00950, complete in this genome):
(1) Pimeloyl-[acyl-carrier protein] => 8-Amino-7-oxononanoate. Pimeloyl-[acyl-carrier protein] + L-Alanine <=> 8-Amino-7-oxononanoate + Acyl-carrier protein + CO2 (R10124, EC 2.3.1.47). Catalysed by 8-amino-7-oxononanoate synthase: Natoc_2869, Natoc_4149.
(2) New starting compound: Pimeloyl-CoA => 8-Amino-7-oxononanoate. Pimeloyl-CoA + L-Alanine <=> 8-Amino-7-oxononanoate + CoA + CO2 (R03210, EC 2.3.1.47). Catalysed by 8-amino-7-oxononanoate synthase: Natoc_2869, Natoc_4149.
(3) 8-Amino-7-oxononanoate => 8-Amino-7-(carboxyamino)nonanoate. 8-Amino-7-oxononanoate + Protein lysine + CO2 <=> 8-Amino-7-(carboxyamino)nonanoate + [Protein]-(S)-2-amino-6-oxohexanoate (R12935, EC 2.6.1.121). Catalysed by 8-amino-7-oxononanoate carboxylating dehydrogenase: Natoc_4148.
(4) 8-Amino-7-(carboxyamino)nonanoate => Dethiobiotin. 8-Amino-7-(carboxyamino)nonanoate + ATP <=> Dethiobiotin + ADP + Orthophosphate (R12934, EC 6.3.3.3). Catalysed by dethiobiotin synthetase: Natoc_4150.
(5) Dethiobiotin => Biotin. Dethiobiotin + Sulfur donor + 2 S-Adenosyl-L-methionine + 2 e- + 2 H+ <=> Biotin + 2 L-Methionine + 2 5'-Deoxyadenosine (R01078, EC 2.8.1.6). Catalysed by biotin synthase: Natoc_4147.

Thiamine biosynthesis, archaea, AIR (+ NAD+) => TMP/TPP (module M00896, complete in this genome):
(1) Glycine + NAD+ => ADP-5-ethyl-4-methylthiazole-2-carboxylate. NAD+ + Glycine + Hydrogen sulfide <=> Nicotinamide + ADP-5-ethyl-4-methylthiazole-2-carboxylate + 3 H2O (R12026, EC 2.4.2.59). Catalysed by sulfide-dependent adenosine diphosphate thiazole synthase: Natoc_0532.
(2) ADP-5-ethyl-4-methylthiazole-2-carboxylate => 2-(2-Carboxy-4-methylthiazol-5-yl)ethyl phosphate. Reaction R10711. No gene is listed for this step.
(3) New starting compound: Aminoimidazole ribotide => 4-Amino-2-methyl-5-(phosphooxymethyl)pyrimidine. Aminoimidazole ribotide + S-Adenosyl-L-methionine <=> 4-Amino-2-methyl-5-(phosphooxymethyl)pyrimidine + 5'-Deoxyadenosine + L-Methionine + Formate + CO (R03472, EC 4.1.99.17). Catalysed by phosphomethylpyrimidine synthase: Natoc_1293.
(4) 4-Amino-2-methyl-5-(phosphooxymethyl)pyrimidine => 4-Amino-5-hydroxymethyl-2-methylpyrimidine diphosphate. ATP + 4-Amino-2-methyl-5-(phosphooxymethyl)pyrimidine <=> ADP + 4-Amino-5-hydroxymethyl-2-methylpyrimidine diphosphate (R04509, EC 2.7.4.7). Catalysed by hydroxymethylpyrimidine kinase / phosphomethylpyrimidine kinase / thiamine-phosphate diphosphorylase: Natoc_2167.
(5) 4-Amino-5-hydroxymethyl-2-methylpyrimidine diphosphate + 2-(2-Carboxy-4-methylthiazol-5-yl)ethyl phosphate => Thiamin monophosphate. 4-Amino-5-hydroxymethyl-2-methylpyrimidine diphosphate + 2-(2-Carboxy-4-methylthiazol-5-yl)ethyl phosphate <=> Thiamin monophosphate + Diphosphate + CO2 (R10712, EC 2.5.1.3). Catalysed by thiamine-phosphate pyrophosphorylase: Natoc_0118; hydroxymethylpyrimidine kinase / phosphomethylpyrimidine kinase / thiamine-phosphate diphosphorylase: Natoc_2167.
(6) Thiamin monophosphate => Thiamin diphosphate. ATP + Thiamin monophosphate <=> ADP + Thiamin diphosphate (R00617, EC 2.7.4.16). Catalysed by thiamine-monophosphate kinase: Natoc_2370.

Adenine ribonucleotide biosynthesis, IMP => ADP,ATP (module M00049, complete in this genome):
(1) IMP => N6-(1,2-Dicarboxyethyl)-AMP. GTP + IMP + L-Aspartate <=> GDP + Orthophosphate + N6-(1,2-Dicarboxyethyl)-AMP (R01135, EC 6.3.4.4). Catalysed by adenylosuccinate synthase: Natoc_1036.
(2) N6-(1,2-Dicarboxyethyl)-AMP => AMP. N6-(1,2-Dicarboxyethyl)-AMP <=> Fumarate + AMP (R01083, EC 4.3.2.2). Catalysed by adenylosuccinate lyase: Natoc_0768.
(3) AMP => ADP. ATP + AMP <=> 2 ADP (R00127, EC 2.7.4.3). Catalysed by adenylate kinase: Natoc_3448; adenylate kinase: Natoc_3604.
(4) ADP => ATP. ATP + NDP <=> ADP + Nucleoside triphosphate (R00331, EC 2.7.4.6). Catalysed by nucleoside-diphosphate kinase: Natoc_1781.

C1-unit interconversion, prokaryotes (module M00140, complete in this genome):
(1) Tetrahydrofolate => 5,10-Methylenetetrahydrofolate. 5,10-Methylenetetrahydrofolate + Glycine + H2O <=> Tetrahydrofolate + L-Serine (R00945, EC 2.1.2.1). Catalysed by glycine hydroxymethyltransferase: Natoc_1537, Natoc_3112, Natoc_3304.
(2) 5,10-Methylenetetrahydrofolate <=> 5,10-Methenyltetrahydrofolate. 5,10-Methylenetetrahydrofolate + NADP+ <=> 5,10-Methenyltetrahydrofolate + NADPH (R01220, EC 1.5.1.5). Catalysed by methylenetetrahydrofolate dehydrogenase (NADP+) / methenyltetrahydrofolate cyclohydrolase: Natoc_1432, Natoc_1538.
(3) 5,10-Methenyltetrahydrofolate <=> 10-Formyltetrahydrofolate. 5,10-Methenyltetrahydrofolate + H2O <=> 10-Formyltetrahydrofolate + H+ (R01655, EC 3.5.4.9). Catalysed by methylenetetrahydrofolate dehydrogenase (NADP+) / methenyltetrahydrofolate cyclohydrolase: Natoc_1432, Natoc_1538.
(4) 10-Formyltetrahydrofolate => Tetrahydrofolate. Tetrahydrofolate + Formate + ATP <=> ADP + Orthophosphate + 10-Formyltetrahydrofolate (R00943, EC 6.3.4.3). Catalysed by formate--tetrahydrofolate ligase: Natoc_1420.

Cobalamin biosynthesis, anaerobic, uroporphyrinogen III => sirohydrochlorin => cobyrinate a,c-diamide (module M00924, partly present):
(1) Uroporphyrinogen III => Precorrin 2. 2 S-Adenosyl-L-methionine + Uroporphyrinogen III <=> 2 S-Adenosyl-L-homocysteine + Precorrin 2 (R03194, EC 2.1.1.107). Catalysed by uroporphyrin-III C-methyltransferase: Natoc_3988.
(2) Precorrin 2 => Sirohydrochlorin. Precorrin 2 + NAD+ <=> Sirohydrochlorin + NADH + H+ (R03947, EC 1.3.1.76). Catalysed by precorrin-2 dehydrogenase: Natoc_2035.
(3) Sirohydrochlorin => Cobalt-sirohydrochlorin. Sirohydrochlorin + Cobalt ion <=> Cobalt-sirohydrochlorin + 2 H+ (R05807, EC 4.99.1.3). Catalysed by sirohydrochlorin cobaltochelatase: Natoc_1040, Natoc_4255.
(4) Cobalt-sirohydrochlorin => Cobalt-factor III. Cobalt-sirohydrochlorin + S-Adenosyl-L-methionine <=> Cobalt-factor III + S-Adenosyl-L-homocysteine (R05808, EC 2.1.1.151). Catalysed by precorrin-2/cobalt-factor-2 C20-methyltransferase: Natoc_4262.
(5) Cobalt-factor III => Cobalt-precorrin 4. S-Adenosyl-L-methionine + Cobalt-factor III + Reduced acceptor <=> S-Adenosyl-L-homocysteine + Cobalt-precorrin 4 + Acceptor (R11580, EC 2.1.1.272). Catalysed by precorrin-3B C17-methyltransferase / cobalt-factor III methyltransferase: Natoc_4258, Natoc_4259.
(6) Cobalt-precorrin 4 => Cobalt-precorrin 5A. Cobalt-precorrin 4 + S-Adenosyl-L-methionine <=> Cobalt-precorrin 5A + S-Adenosyl-L-homocysteine (R05810, EC 2.1.1.271). Catalysed by precorrin-4/cobalt-precorrin-4 C11-methyltransferase: Natoc_4261.
(7) Cobalt-precorrin 5A => Cobalt-precorrin 5B. Cobalt-precorrin 5A + H2O <=> Cobalt-precorrin 5B + Acetaldehyde (R07772, EC 3.7.1.12). Catalysed by cobalt-precorrin 5A hydrolase: Natoc_4260.
(8) Cobalt-precorrin 5B => Cobalt-precorrin 6. Reaction R07773. No gene is listed for this step.
(9) Cobalt-precorrin 6 => Cobalt-dihydro-precorrin 6. Reaction R05812. No gene is listed for this step.
(10) Cobalt-dihydro-precorrin 6 => Cobalt-precorrin 7. Cobalt-dihydro-precorrin 6 + S-Adenosyl-L-methionine <=> Cobalt-precorrin 7 + S-Adenosyl-L-homocysteine + CO2 (R07774, EC 2.1.1.196). Catalysed by cobalt-precorrin-6B (C15)-methyltransferase: Natoc_4263.
(11) Cobalt-precorrin 7 => Cobalt-precorrin 8. Cobalt-precorrin 7 + S-Adenosyl-L-methionine <=> Cobalt-precorrin 8 + S-Adenosyl-L-homocysteine (R07775, EC 2.1.1.289). Catalysed by cobalt-precorrin-7 (C5)-methyltransferase: Natoc_4264.
(12) Cobalt-precorrin 8 <=> Cobyrinate (R05814, EC 5.4.99.60). Catalysed by precorrin-8X/cobalt-precorrin-8 methylmutase: Natoc_4265.
(13) Cobyrinate => Cob(II)yrinate a,c diamide. Cobyrinate + 2 L-Glutamine + 2 ATP + 2 H2O <=> Cob(II)yrinate a,c diamide + 2 L-Glutamate + 2 ADP + 2 Orthophosphate (R05815, EC 6.3.5.11). Catalysed by cobyrinic acid a,c-diamide synthase: Natoc_1096.

Heme biosynthesis, plants and bacteria, glutamate => heme (module M00121, partly present):
(1) L-Glutamate => L-Glutamyl-tRNA(Glu). tRNA(Glu) + L-Glutamate + ATP <=> L-Glutamyl-tRNA(Glu) + Diphosphate + AMP (R05578, EC 6.1.1.17). Catalysed by glutamyl-tRNA synthetase: Natoc_1790.
(2) L-Glutamyl-tRNA(Glu) => (S)-4-Amino-5-oxopentanoate. L-Glutamyl-tRNA(Glu) + NADPH + H+ <=> (S)-4-Amino-5-oxopentanoate + tRNA(Glu) + NADP+ (R04109, EC 1.2.1.70). Catalysed by glutamyl-tRNA reductase: Natoc_2034.
(3) (S)-4-Amino-5-oxopentanoate => 5-Aminolevulinate. 5-Aminolevulinate <=> (S)-4-Amino-5-oxopentanoate (R02272, EC 5.4.3.8). Catalysed by glutamate-1-semialdehyde 2,1-aminomutase: Natoc_0289, Natoc_3984.
(4) 5-Aminolevulinate => Porphobilinogen. 2 5-Aminolevulinate <=> Porphobilinogen + 2 H2O (R00036, EC 4.2.1.24). Catalysed by porphobilinogen synthase: Natoc_3982.
(5) Porphobilinogen => Hydroxymethylbilane. 4 Porphobilinogen + H2O <=> Hydroxymethylbilane + 4 Ammonia (R00084, EC 2.5.1.61). Catalysed by hydroxymethylbilane synthase: Natoc_3987.
(6) Hydroxymethylbilane => Uroporphyrinogen III. Hydroxymethylbilane <=> Uroporphyrinogen III + H2O (R03165, EC 4.2.1.75). Catalysed by uroporphyrinogen-III synthase: Natoc_3989.
(7) Uroporphyrinogen III => Coproporphyrinogen III. Uroporphyrinogen III <=> Coproporphyrinogen III + 4 CO2 (R03197, EC 4.1.1.37). Catalysed by uroporphyrinogen decarboxylase: Natoc_3688.
(8) Coproporphyrinogen III => Protoporphyrinogen IX. Reaction R03220 or R06895. No gene is listed for this step.
(9) Protoporphyrinogen IX => Protoporphyrin. Protoporphyrinogen IX + 3 Oxygen <=> Protoporphyrin + 3 Hydrogen peroxide (R03222, EC 1.3.3.4). Catalysed by protoporphyrinogen/coproporphyrinogen III oxidase: Natoc_3690. Alternatively: Protoporphyrinogen IX + 3 Quinone <=> Protoporphyrin + 3 Hydroquinone (R09489, EC 1.3.5.3). Catalysed by menaquinone-dependent protoporphyrinogen oxidase: Natoc_2316.
(10) Protoporphyrin => Heme. Protoporphyrin + Fe2+ <=> Heme + 2 H+ (R00310, EC 4.98.1.1). Catalysed by protoporphyrin/coproporphyrin ferrochelatase: Natoc_3689.

Heme biosynthesis, bacteria, glutamyl-tRNA => coproporphyrin III => heme (module M00926, partly present):
(1) L-Glutamyl-tRNA(Glu) => (S)-4-Amino-5-oxopentanoate. Reaction R04109 (Natoc_2034), as in step 2 of module M00121.
(2) (S)-4-Amino-5-oxopentanoate => 5-Aminolevulinate. Reaction R02272 (Natoc_0289, Natoc_3984), as in step 3 of module M00121.
(3) 5-Aminolevulinate => Porphobilinogen. Reaction R00036 (Natoc_3982), as in step 4 of module M00121.
(4) Porphobilinogen => Hydroxymethylbilane. Reaction R00084 (Natoc_3987), as in step 5 of module M00121.
(5) Hydroxymethylbilane => Uroporphyrinogen III. Reaction R03165 (Natoc_3989), as in step 6 of module M00121.
(6) Uroporphyrinogen III => Coproporphyrinogen III. Reaction R03197 (Natoc_3688), as in step 7 of module M00121.
(7) Coproporphyrinogen III => Coproporphyrin III. Coproporphyrinogen III + 3 Oxygen <=> Coproporphyrin III + 3 Hydrogen peroxide (R04178, EC 1.3.3.15). Catalysed by protoporphyrinogen/coproporphyrinogen III oxidase: Natoc_3690.
(8) Coproporphyrin III => Fe-coproporphyrin III. Fe-coproporphyrin III + 2 H+ <=> Coproporphyrin III + Fe2+ (R11329, EC 4.99.1.9). Catalysed by protoporphyrin/coproporphyrin ferrochelatase: Natoc_3689.
(9) Fe-coproporphyrin III => Heme. Fe-coproporphyrin III + 2 Hydrogen peroxide <=> Heme + 2 CO2 + 4 H2O (R11522, EC 1.3.98.5). Catalysed by hydrogen peroxide-dependent heme synthase: Natoc_2380.

Cobalamin biosynthesis, aerobic, uroporphyrinogen III => precorrin 2 => cobyrinate a,c-diamide (module M00925, partly present):
(1) Uroporphyrinogen III => Precorrin 2. Reaction R03194 (Natoc_3988), as in step 1 of module M00924.
(2) Precorrin 2 => Precorrin 3A. S-Adenosyl-L-methionine + Precorrin 2 <=> S-Adenosyl-L-homocysteine + Precorrin 3A + H+ (R03948, EC 2.1.1.130). Catalysed by precorrin-2/cobalt-factor-2 C20-methyltransferase: Natoc_4262.
(3) Precorrin 3A => Precorrin 3B. Reaction R05217. No gene is listed for this step.
(4) Precorrin 3B => Precorrin 4. S-Adenosyl-L-methionine + Precorrin 3B <=> S-Adenosyl-L-homocysteine + Precorrin 4 (R05180, EC 2.1.1.131). Catalysed by precorrin-3B C17-methyltransferase / cobalt-factor III methyltransferase: Natoc_4258, Natoc_4259.
(5) Precorrin 4 => Precorrin 5. S-Adenosyl-L-methionine + Precorrin 4 <=> S-Adenosyl-L-homocysteine + Precorrin 5 (R05181, EC 2.1.1.133). Catalysed by precorrin-4/cobalt-precorrin-4 C11-methyltransferase: Natoc_4261.
(6) Precorrin 5 => Precorrin 6X. Reaction R05219. No gene is listed for this step.
(7) Precorrin 6X => Precorrin 6Y. Reaction R05150. No gene is listed for this step.
(8) Precorrin 6Y => Precorrin 8X. Reaction R05149. No gene is listed for this step.
(9) Precorrin 8X <=> Hydrogenobyrinate (R05177, EC 5.4.99.61). Catalysed by precorrin-8X/cobalt-precorrin-8 methylmutase: Natoc_4265.
(10) Hydrogenobyrinate => Hydrogenobyrinate a,c diamide. Hydrogenobyrinate + 2 L-Glutamine + 2 ATP + 2 H2O <=> Hydrogenobyrinate a,c diamide + 2 Orthophosphate + 2 L-Glutamate + 2 ADP (R05224, EC 6.3.5.9). Catalysed by cobyrinic acid a,c-diamide synthase: Natoc_1096.
(11) Hydrogenobyrinate a,c diamide => Cob(II)yrinate a,c diamide. Hydrogenobyrinate a,c diamide + Cobalt ion + ATP + H2O <=> Cob(II)yrinate a,c diamide + Orthophosphate + ADP + H+ (R05227, EC 6.6.1.2). Catalysed by cobaltochelatase CobN: Natoc_4266.

Menaquinone biosynthesis, chorismate (+ polyprenyl-PP) => menaquinol (module M00116, partly present):
(1) Chorismate <=> Isochorismate (R01717, EC 5.4.4.2). Catalysed by menaquinone-specific isochorismate synthase: Natoc_1679.
(2) Isochorismate => 2-Succinyl-5-enolpyruvyl-6-hydroxy-3-cyclohexene-1-carboxylate. Isochorismate + 2-Oxoglutarate <=> 2-Succinyl-5-enolpyruvyl-6-hydroxy-3-cyclohexene-1-carboxylate + CO2 (R08165, EC 2.2.1.9). Catalysed by 2-succinyl-5-enolpyruvyl-6-hydroxy-3-cyclohexene-1-carboxylate synthase: Natoc_1678.
(3) 2-Succinyl-5-enolpyruvyl-6-hydroxy-3-cyclohexene-1-carboxylate => (1R,6R)-6-Hydroxy-2-succinylcyclohexa-2,4-diene-1-carboxylate. Reaction R08166. No gene is listed for this step.
(4) (1R,6R)-6-Hydroxy-2-succinylcyclohexa-2,4-diene-1-carboxylate => 2-Succinylbenzoate. 2-Succinylbenzoate + H2O <=> (1R,6R)-6-Hydroxy-2-succinylcyclohexa-2,4-diene-1-carboxylate (R04031, EC 4.2.1.113). Catalysed by o-succinylbenzoate synthase: Natoc_1667.
(5) 2-Succinylbenzoate => 2-Succinylbenzoyl-CoA. ATP + 2-Succinylbenzoate + CoA <=> AMP + Diphosphate + 2-Succinylbenzoyl-CoA (R04030, EC 6.2.1.26). Catalysed by o-succinylbenzoate---CoA ligase: Natoc_1666.
(6) 2-Succinylbenzoyl-CoA => 1,4-Dihydroxy-2-naphthoyl-CoA. 2-Succinylbenzoyl-CoA <=> 1,4-Dihydroxy-2-naphthoyl-CoA + H2O (R07263, EC 4.1.3.36). Catalysed by naphthoate synthase: Natoc_1672.
(7) 1,4-Dihydroxy-2-naphthoyl-CoA => 1,4-Dihydroxy-2-naphthoate. Reaction R07262. No gene is listed for this step.
(8) 1,4-Dihydroxy-2-naphthoate + all-trans-Polyprenyl diphosphate => Demethylmenaquinol. all-trans-Polyprenyl diphosphate + 1,4-Dihydroxy-2-naphthoate <=> Demethylmenaquinol + Diphosphate + CO2 (R10757, EC 2.5.1.74). Catalysed by 1,4-dihydroxy-2-naphthoate polyprenyltransferase: Natoc_1668.
(9) Demethylmenaquinol => Menaquinol. Reaction R09736. No gene is listed for this step.

Cobalamin biosynthesis, cobyrinate a,c-diamide => cobalamin (module M00122, partly present):
(1) Cob(II)yrinate a,c diamide => Adenosyl cobyrinate a,c diamide. 2 ATP + 2 Cob(II)yrinate a,c diamide + [Reduced NADPH---hemoprotein reductase] <=> 2 Triphosphate + 2 Adenosyl cobyrinate a,c diamide + [Oxidized NADPH---hemoprotein reductase] (R12184, EC 2.5.1.17). Catalysed by cob(I)alamin adenosyltransferase: Natoc_2843; cob(I)alamin adenosyltransferase: Natoc_3219.
(2) Adenosyl cobyrinate a,c diamide => Adenosyl cobyrinate hexaamide. Adenosyl cobyrinate a,c diamide + 4 L-Glutamine + 4 ATP + 4 H2O <=> Adenosyl cobyrinate hexaamide + 4 L-Glutamate + 4 Orthophosphate + 4 ADP (R05225, EC 6.3.5.10). Catalysed by adenosylcobyric acid synthase: Natoc_3224.
(3) Adenosyl cobyrinate hexaamide => Adenosyl cobinamide. ATP + Adenosyl cobyrinate hexaamide + (R)-1-Aminopropan-2-ol <=> ADP + Orthophosphate + Adenosyl cobinamide (R07302, EC 6.3.1.10). Catalysed by adenosylcobinamide-phosphate synthase: Natoc_1885.
(4) Adenosyl cobinamide => Adenosyl cobinamide phosphate. Reaction R05221 or R06558. No gene is listed for this step.
* Alternative to steps 3-4: Adenosyl cobyrinate hexaamide => Adenosyl cobinamide phosphate. Adenosyl cobyrinate hexaamide + D-1-Aminopropan-2-ol O-phosphate + ATP <=> Adenosyl cobinamide phosphate + ADP + Orthophosphate (R06529, EC 6.3.1.10). Catalysed by adenosylcobinamide-phosphate synthase: Natoc_1885.
(5) Adenosyl cobinamide phosphate => Adenosine-GDP-cobinamide. Reaction R05222. No gene is listed for this step.
(6) New starting compound: Dimethylbenzimidazole => N1-(5-Phospho-alpha-D-ribosyl)-5,6-dimethylbenzimidazole. Reaction R04148. No gene is listed for this step.
(7) N1-(5-Phospho-alpha-D-ribosyl)-5,6-dimethylbenzimidazole => alpha-Ribazole. Reaction R04594. No gene is listed for this step.
(8) Adenosine-GDP-cobinamide + alpha-Ribazole => Cobamide coenzyme. Cobamide coenzyme + GMP <=> Adenosine-GDP-cobinamide + alpha-Ribazole (R05223, EC 2.7.8.26). Catalysed by adenosylcobinamide-GDP ribazoletransferase: Natoc_1886.

Riboflavin biosynthesis, fungi, GTP => riboflavin/FMN/FAD (module M00911, partly present):
(1) GTP => 2,5-Diamino-6-(5-phospho-D-ribosylamino)pyrimidin-4(3H)-one. Reaction R00425. No gene is listed for this step.
(2) 2,5-Diamino-6-(5-phospho-D-ribosylamino)pyrimidin-4(3H)-one => 2,5-Diamino-6-(5-phospho-D-ribitylamino)pyrimidin-4(3H)-one. 2,5-Diamino-6-(5-phospho-D-ribosylamino)pyrimidin-4(3H)-one + NADH + H+ <=> 2,5-Diamino-6-(5-phospho-D-ribitylamino)pyrimidin-4(3H)-one + NAD+ (R09375, EC 1.1.1.302). Catalysed by 2,5-diamino-6-(ribosylamino)-4(3H)-pyrimidinone 5'-phosphate reductase: Natoc_3213. Alternatively: 2,5-Diamino-6-(5-phospho-D-ribosylamino)pyrimidin-4(3H)-one + NADPH + H+ <=> 2,5-Diamino-6-(5-phospho-D-ribitylamino)pyrimidin-4(3H)-one + NADP+ (R09376, EC 1.1.1.302). Catalysed by 2,5-diamino-6-(ribosylamino)-4(3H)-pyrimidinone 5'-phosphate reductase: Natoc_3213.
(3) 2,5-Diamino-6-(5-phospho-D-ribitylamino)pyrimidin-4(3H)-one => 5-Amino-6-(5'-phospho-D-ribitylamino)uracil. Reaction R09377. No gene is listed for this step.
(4) 5-Amino-6-(5'-phospho-D-ribitylamino)uracil => 5-Amino-6-(1-D-ribitylamino)uracil. Reaction R07280. No gene is listed for this step.
(5) New starting compound: D-Ribulose 5-phosphate => L-3,4-Dihydroxybutan-2-one 4-phosphate. D-Ribulose 5-phosphate <=> L-3,4-Dihydroxybutan-2-one 4-phosphate + Formate (R07281, EC 4.1.99.12). Catalysed by 3,4-dihydroxy 2-butanone 4-phosphate synthase: Natoc_2633.
(6) 5-Amino-6-(1-D-ribitylamino)uracil + L-3,4-Dihydroxybutan-2-one 4-phosphate => 6,7-Dimethyl-8-(D-ribityl)lumazine. 5-Amino-6-(1-D-ribitylamino)uracil + L-3,4-Dihydroxybutan-2-one 4-phosphate <=> 6,7-Dimethyl-8-(D-ribityl)lumazine + 2 H2O + Orthophosphate (R04457, EC 2.5.1.78). Catalysed by 6,7-dimethyl-8-ribityllumazine synthase: Natoc_0995.
(7) 6,7-Dimethyl-8-(D-ribityl)lumazine => Riboflavin. 2 6,7-Dimethyl-8-(D-ribityl)lumazine <=> Riboflavin + 5-Amino-6-(1-D-ribitylamino)uracil (R00066, EC 2.5.1.9). Catalysed by riboflavin synthase: Natoc_2080.
(8) Riboflavin => FMN. Reaction R00549. No gene is listed for this step.
(9) FMN => FAD. Reaction R00161. No gene is listed for this step.

NAD biosynthesis, aspartate => quinolinate => NAD (module M00115, partly present):
(1) L-Aspartate => Iminoaspartate. L-Aspartate + Oxygen <=> Iminoaspartate + Hydrogen peroxide (R00481, EC 1.4.3.16). Catalysed by L-aspartate oxidase: Natoc_0365.
(2) Iminoaspartate => Quinolinate. Quinolinate + 2 H2O + Orthophosphate <=> Iminoaspartate + Glycerone phosphate (R04292, EC 2.5.1.72). Catalysed by quinolinate synthase: Natoc_0366.
(3) Quinolinate => Nicotinate D-ribonucleotide. Nicotinate D-ribonucleotide + Diphosphate + CO2 <=> Quinolinate + 5-Phospho-alpha-D-ribose 1-diphosphate (R03348, EC 2.4.2.19). Catalysed by nicotinate-nucleotide pyrophosphorylase (carboxylating): Natoc_0364.
(4) Nicotinate D-ribonucleotide => Deamino-NAD+. Reaction R03005. No gene is listed for this step.
(5) Deamino-NAD+ => NAD+. ATP + Deamino-NAD+ + Ammonia <=> AMP + Diphosphate + NAD+ (R00189, EC 6.3.1.5). Catalysed by NAD+ synthase: Natoc_0324, Natoc_0544, Natoc_2404.

Pantothenate biosynthesis, valine/L-aspartate => pantothenate (module M00119, partly present):
(1) L-Valine <=> 3-Methyl-2-oxobutanoic acid. L-Valine + 2-Oxoglutarate <=> 3-Methyl-2-oxobutanoic acid + L-Glutamate (R01214, EC 2.6.1.42). Catalysed by branched-chain amino acid aminotransferase: Natoc_0688, Natoc_2628.
(2) 3-Methyl-2-oxobutanoic acid => 2-Dehydropantoate. Reaction R01226 (Natoc_2790), as in step 1 of module M00914.
(3) 2-Dehydropantoate => (R)-Pantoate. Reaction R02472 (Natoc_3996), as in step 2 of module M00914.
(4) New starting compound: L-Aspartate => beta-Alanine. L-Aspartate <=> beta-Alanine + CO2 (R00489, EC 4.1.1.11). Catalysed by tyrosine decarboxylase / aspartate 1-decarboxylase: Natoc_0610.
(5) (R)-Pantoate + beta-Alanine => Pantothenate. Reaction R02473. No gene is listed for this step.

Lipoic acid biosynthesis, plants and bacteria, octanoyl-ACP => dihydrolipoyl-E2/H (module M00881, partly present):
(1) Octanoyl-[acp] => [Lipoyl-carrier protein E2]-N6-octanoyl-L-lysine. Reaction R12427. No gene is listed for this step.
(2) [Lipoyl-carrier protein E2]-N6-octanoyl-L-lysine => Enzyme N6-(dihydrolipoyl)lysine. [Lipoyl-carrier protein E2]-N6-octanoyl-L-lysine + [Fe-S] cluster scaffold protein carrying a [4Fe-4S]2+ cluster + 2 S-Adenosyl-L-methionine + 2 Reduced [2Fe-2S] ferredoxin + 8 H+ <=> Enzyme N6-(dihydrolipoyl)lysine + [Fe-S] cluster scaffold protein + 2 Hydrogen sulfide + 4 Fe2+ + 2 L-Methionine + 2 5'-Deoxyadenosine + 2 Oxidized [2Fe-2S] ferredoxin (R12423, EC 2.8.1.8). Catalysed by lipoyl synthase: Natoc_3847.
(3) From the substrate of step 1: Octanoyl-[acp] => [Glycine cleavage system H]-N6-octanoyl-L-lysine. Reaction R12428. No gene is listed for this step.
(4) [Glycine cleavage system H]-N6-octanoyl-L-lysine => Dihydrolipoylprotein. [Glycine cleavage system H]-N6-octanoyl-L-lysine + [Fe-S] cluster scaffold protein carrying a [4Fe-4S]2+ cluster + 2 S-Adenosyl-L-methionine + 2 Reduced [2Fe-2S] ferredoxin + 8 H+ <=> Dihydrolipoylprotein + [Fe-S] cluster scaffold protein + 2 Hydrogen sulfide + 4 Fe2+ + 2 L-Methionine + 2 5'-Deoxyadenosine + 2 Oxidized [2Fe-2S] ferredoxin (R12424, EC 2.8.1.8). Catalysed by lipoyl synthase: Natoc_3847.

Further reactions:
* 3-Ketoglutaryl-[acp] methyl ester => 3-Hydroxyglutaryl-[acp] methyl ester. 3-Ketoglutaryl-[acp] methyl ester + NADPH + H+ <=> 3-Hydroxyglutaryl-[acp] methyl ester + NADP+ (R10116, EC 1.1.1.100). Catalysed by 3-oxoacyl-[acyl-carrier protein] reductase: Natoc_1245, Natoc_1370, Natoc_2134, Natoc_2477, Natoc_4140, Natoc_4238.
* 3-Ketopimeloyl-[acp] methyl ester => 3-Hydroxypimeloyl-[acp] methyl ester. 3-Ketopimeloyl-[acp] methyl ester + NADPH + H+ <=> 3-Hydroxypimeloyl-[acp] methyl ester + NADP+ (R10120, EC 1.1.1.100). Catalysed by 3-oxoacyl-[acyl-carrier protein] reductase: Natoc_1245, Natoc_1370, Natoc_2134, Natoc_2477, Natoc_4140, Natoc_4238.
* Adenylyl-[sulfur-carrier protein] => Thiocarboxy-[sulfur-carrier protein]. [Enzyme]-S-sulfanylcysteine + Adenylyl-[sulfur-carrier protein] + Reduced acceptor <=> AMP + Thiocarboxy-[sulfur-carrier protein] + [Enzyme]-cysteine + Acceptor (R07461, EC 2.8.1.4). Catalysed by tRNA uracil 4-sulfurtransferase: Natoc_1563.
* 6-(Hydroxymethyl)-7,8-dihydropterin => Dihydropteroate. 6-(Hydroxymethyl)-7,8-dihydropterin + 4-Aminobenzoate <=> Dihydropteroate + H2O (R03066, EC 2.5.1.15). Catalysed by dihydropteroate synthase: Natoc_1725.
* 6-Hydroxymethyl-7,8-dihydropterin diphosphate => Dihydropteroate. 6-Hydroxymethyl-7,8-dihydropterin diphosphate + 4-Aminobenzoate <=> Diphosphate + Dihydropteroate (R03067, EC 2.5.1.15). Catalysed by dihydropteroate synthase: Natoc_1725.
* Dihydrofolate <=> Tetrahydrofolate. Tetrahydrofolate + NAD+ <=> Dihydrofolate + NADH + H+ (R00936, EC 1.5.1.3). Catalysed by dihydrofolate reductase: Natoc_1551.
* Dihydrofolate <=> Tetrahydrofolate. Tetrahydrofolate + NADP+ <=> Dihydrofolate + NADPH + H+ (R00939, EC 1.5.1.3). Catalysed by dihydrofolate reductase: Natoc_1551.
* UDP-glucose => UDP-glucuronate. UDP-glucose + H2O + 2 NAD+ <=> UDP-glucuronate + 2 NADH + 2 H+ (R00286, EC 1.1.1.22). Catalysed by UDPglucose 6-dehydrogenase: Natoc_3027.
* Thiamin monophosphate => Thiamine. Thiamin monophosphate + H2O <=> Thiamine + Orthophosphate (R02135, EC 3.1.3.1). Catalysed by alkaline phosphatase: Natoc_3998.
* L-Glutamine => Carbamoyl phosphate. 2 ATP + L-Glutamine + HCO3- + H2O <=> 2 ADP + Orthophosphate + L-Glutamate + Carbamoyl phosphate (R00575, EC 6.3.5.5). Catalysed by carbamoyl-phosphate synthase large subunit: Natoc_2218; carbamoyl-phosphate synthase small subunit: Natoc_0774.
* Carbamoyl phosphate => N-Carbamoyl-L-aspartate. Carbamoyl phosphate + L-Aspartate <=> Orthophosphate + N-Carbamoyl-L-aspartate (R01397, EC 2.1.3.2). Catalysed by aspartate carbamoyltransferase catalytic subunit: Natoc_1574; aspartate carbamoyltransferase regulatory subunit: Natoc_1575.
* Orotate + 5-Phospho-alpha-D-ribose 1-diphosphate => Orotidine 5'-phosphate. Orotidine 5'-phosphate + Diphosphate <=> Orotate + 5-Phospho-alpha-D-ribose 1-diphosphate (R01870, EC 2.4.2.10). Catalysed by orotate phosphoribosyltransferase: Natoc_1852.
* Orotidine 5'-phosphate => UMP. Orotidine 5'-phosphate <=> UMP + CO2 (R00965, EC 4.1.1.23). Catalysed by orotidine-5'-phosphate decarboxylase: Natoc_3497.
* 7,8-Diaminononanoate => Dethiobiotin. ATP + 7,8-Diaminononanoate + CO2 <=> ADP + Orthophosphate + Dethiobiotin (R03182, EC 6.3.3.3). Catalysed by dethiobiotin synthetase: Natoc_4150.
* L-Tyrosine => Tyramine. L-Tyrosine <=> Tyramine + CO2 (R00736, EC 4.1.1.25). Catalysed by tyrosine decarboxylase / aspartate 1-decarboxylase: Natoc_0610.
* 3-Aminopropanal => beta-Alanine. 3-Aminopropanal + NAD+ + H2O <=> beta-Alanine + NADH + H+ (R00904, EC 1.2.1.3). Catalysed by aldehyde dehydrogenase (NAD+): Natoc_0759, Natoc_2036, Natoc_3322, Natoc_4346.
* Fe-coproporphyrin III => Heme. Fe-coproporphyrin III + 2 S-Adenosyl-L-methionine <=> Heme + 2 CO2 + 2 5'-Deoxyadenosine + 2 L-Methionine (R12002, EC 1.3.98.6). Catalysed by AdoMet-dependent heme synthase: Natoc_1445.
* D-Ribose 5-phosphate + D-Glyceraldehyde 3-phosphate + L-Glutamine => Pyridoxal phosphate. D-Ribose 5-phosphate + D-Glyceraldehyde 3-phosphate + L-Glutamine <=> Pyridoxal phosphate + L-Glutamate + 3 H2O + Orthophosphate (R10089, EC 4.3.3.6). Catalysed by pyridoxal 5'-phosphate synthase pdxS subunit: Natoc_2063; pyridoxal 5'-phosphate synthase pdxT subunit: Natoc_2426.
* 7,8-Dihydroneopterin 3'-triphosphate => 7,8-Dihydroneopterin. 7,8-Dihydroneopterin 3'-triphosphate + 3 H2O <=> 7,8-Dihydroneopterin + 3 Orthophosphate (R04620, EC 3.1.3.1). Catalysed by alkaline phosphatase: Natoc_3998.
* Heme => Heme O. Heme + H2O + trans,trans-Farnesyl diphosphate <=> Heme O + Diphosphate (R07411, EC 2.5.1.141). Catalysed by heme o synthase: Natoc_0965.
* Heme O => Heme A. Heme O + H2O + 2 Acceptor <=> Heme A + 2 Reduced acceptor (R07412, EC 1.17.99.9). Catalysed by heme a synthase: Natoc_3767.
* 7,8-Dihydroneopterin 3'-triphosphate => 6-Pyruvoyltetrahydropterin. 7,8-Dihydroneopterin 3'-triphosphate <=> 6-Pyruvoyltetrahydropterin + Triphosphate (R04286, EC 4.2.3.12). Catalysed by 6-pyruvoyltetrahydropterin/6-carboxytetrahydropterin synthase: Natoc_0920, Natoc_1643.
* 4-Methyl-5-(2-phosphooxyethyl)thiazole + 4-Amino-5-hydroxymethyl-2-methylpyrimidine diphosphate => Thiamin monophosphate. 4-Amino-5-hydroxymethyl-2-methylpyrimidine diphosphate + 4-Methyl-5-(2-phosphooxyethyl)thiazole <=> Diphosphate + Thiamin monophosphate (R03223, EC 2.5.1.3). Catalysed by thiamine-phosphate pyrophosphorylase: Natoc_0118; hydroxymethylpyrimidine kinase / phosphomethylpyrimidine kinase / thiamine-phosphate diphosphorylase: Natoc_2167.
* NAD+ => NADP+. ATP + NAD+ <=> ADP + NADP+ (R00104, EC 2.7.1.23). Catalysed by NAD+ kinase: Natoc_0330, Natoc_1017.
* Dihydrofolate <=> Folate. Dihydrofolate + NAD+ <=> Folate + NADH + H+ (R02235, EC 1.5.1.3). Catalysed by dihydrofolate reductase: Natoc_1551.
* Folate => Tetrahydrofolate. Tetrahydrofolate + 2 NAD+ <=> Folate + 2 NADH + 2 H+ (R00937, EC 1.5.1.3). Catalysed by dihydrofolate reductase: Natoc_1551.
* Folate => Tetrahydrofolate. Tetrahydrofolate + 2 NADP+ <=> Folate + 2 NADPH + 2 H+ (R00940, EC 1.5.1.3). Catalysed by dihydrofolate reductase: Natoc_1551.
* Dihydrofolate <=> Folate. Dihydrofolate + NADP+ <=> Folate + NADPH + H+ (R02236, EC 1.5.1.3). Catalysed by dihydrofolate reductase: Natoc_1551.
* Thiamine => 5-(2-Hydroxyethyl)-4-methylthiazole + 4-Amino-5-hydroxymethyl-2-methylpyrimidine. Thiamine + H2O <=> 4-Amino-5-hydroxymethyl-2-methylpyrimidine + 5-(2-Hydroxyethyl)-4-methylthiazole + H+ (R02133, EC 3.5.99.2). Catalysed by thiaminase (transcriptional activator TenA): Natoc_1476, Natoc_1856, Natoc_1857.
* 4-Amino-5-hydroxymethyl-2-methylpyrimidine => 4-Amino-2-methyl-5-(phosphooxymethyl)pyrimidine. ATP + 4-Amino-5-hydroxymethyl-2-methylpyrimidine <=> ADP + 4-Amino-2-methyl-5-(phosphooxymethyl)pyrimidine (R03471, EC 2.7.1.49). Catalysed by hydroxymethylpyrimidine kinase / phosphomethylpyrimidine kinase / thiamine-phosphate diphosphorylase: Natoc_2167.
* 5-(2-Hydroxyethyl)-4-methylthiazole => 4-Methyl-5-(2-phosphooxyethyl)thiazole. ATP + 5-(2-Hydroxyethyl)-4-methylthiazole <=> ADP + 4-Methyl-5-(2-phosphooxyethyl)thiazole (R04448, EC 2.7.1.50). Catalysed by hydroxyethylthiazole kinase: Natoc_0119.
* Enzyme N6-(dihydrolipoyl)lysine <=> Enzyme N6-(lipoyl)lysine. Enzyme N6-(dihydrolipoyl)lysine + NAD+ <=> Enzyme N6-(lipoyl)lysine + NADH + H+ (R07618, EC 1.8.1.4). Catalysed by dihydrolipoyl dehydrogenase: Natoc_3843, Natoc_4336.
* L-Methionine => S-Adenosyl-L-methionine. Orthophosphate + Diphosphate + S-Adenosyl-L-methionine <=> ATP + L-Methionine + H2O (R00177, EC 2.5.1.6). Catalysed by S-adenosylmethionine synthetase: Natoc_1565.
* Nicotinate => Nicotinate D-ribonucleotide. Nicotinate D-ribonucleotide + Diphosphate + ADP + Orthophosphate <=> Nicotinate + 5-Phospho-alpha-D-ribose 1-diphosphate + ATP + H2O + H+ (R01724, EC 6.3.4.21). Catalysed by nicotinate phosphoribosyltransferase: Natoc_0246.
* Cob(I)alamin => Cobamide coenzyme. ATP + Cob(I)alamin <=> Triphosphate + Cobamide coenzyme (R01492, EC 2.5.1.17). Catalysed by cob(I)alamin adenosyltransferase: Natoc_2843; cob(I)alamin adenosyltransferase: Natoc_3219.
* 7,8-Dihydrobiopterin => Tetrahydrobiopterin. Tetrahydrobiopterin + NADP+ <=> 7,8-Dihydrobiopterin + NADPH + H+ (R11765, EC 1.5.1.3). Catalysed by dihydrofolate reductase: Natoc_1551.

Modules complete in this genome:
* Adenine ribonucleotide biosynthesis, IMP => ADP,ATP (M00049)
* Pyrimidine ribonucleotide biosynthesis, UMP => UDP/UTP,CDP/CTP (M00052)
* C1-unit interconversion, prokaryotes (M00140)
* F420 biosynthesis, archaea (M00378)
* Molybdenum cofactor biosynthesis, GTP => molybdenum cofactor (M00880)
* Coenzyme A biosynthesis, archaea, 2-oxoisovalerate => 4-phosphopantoate => CoA (M00914)
* Pyridoxal phosphate biosynthesis, R5P + glyceraldehyde-3P + glutamine => pyridoxal-P (M00916)
* Biotin biosynthesis, BioU pathway, pimeloyl-ACP/CoA => biotin (M00950)
* Thiamine biosynthesis, archaea, AIR (+ NAD+) => TMP/TPP (M00896)
